Mannheimia succiniciproducens MBEL55E SEED model (ModelSEED/ProjectNotebooks): De Novo Purine Biosynthesis
Organism: [Mannheimia] succiniciproducens MBEL55E
12 reactions and 12 genes.

1. IMP 1,2-hydrolase (decyclizing), EC 3.5.4.10
   H2O + IMP ⇌ FAICAR  (cytosol)
   Genes: peg.1217

2. 10-Formyltetrahydrofolate:5'-phosphoribosyl-5-amino-4-, EC 2.1.2.3
   10-Formyltetrahydrofolate + AICAR ⇌ Tetrahydrofolate + FAICAR  (cytosol)
   Genes: peg.1217

3. 10-Formyltetrahydrofolate:5'-phosphoribosylglycinamide, EC 2.1.2.2
   10-Formyltetrahydrofolate + GAR ⇌ H+ + Tetrahydrofolate + N-Formyl-GAR  (cytosol)
   Genes: peg.591

4. 5'-Phosphoribosylformylglycinamide:L-glutamine amido-ligase, EC 6.3.5.3
   H2O + ATP + L-Glutamine + N-Formyl-GAR → ADP + Phosphate + L-Glutamate + H+ + 5'-Phosphoribosylformylglycinamidine  (cytosol)
   Genes: peg.1696

5. 2-(Formamido)-N1-(5-phosphoribosyl)acetamidine cyclo-ligase, EC 6.3.3.1
   ATP + 5'-Phosphoribosylformylglycinamidine ⇌ ADP + Phosphate + H+ + AIR  (cytosol)
   Genes: peg.590

6. 1-(5-Phosphoribosyl)-5-amino-4-carboxyimidazole:L-aspartate ligase, EC 6.3.2.6
   ATP + L-Aspartate + 5'-Phosphoribosyl-4-carboxy-5-aminoimidazole → ADP + Phosphate + 2 H+ + SAICAR  (cytosol)
   Genes: peg.1390

7. 1-(5'-Phosphoribosyl)-5-amino-4-(N-succinocarboxamide)-imidazole, EC 4.3.2.2
   SAICAR ⇌ Fumarate + AICAR  (cytosol)
   Genes: peg.284

8. ATP:D-ribose-5-phosphate pyrophosphotransferase, EC 2.7.6.1
   ATP + ribose-5-phosphate ⇌ AMP + PRPP  (cytosol)
   Genes: peg.1443

9. 5-Phosphoribosylamine:pyrophosphate phosphoribosyltransferase, EC 2.4.2.14
   H2O + L-Glutamine + PRPP → PPi + L-Glutamate + 5-Phosphoribosylamine  (cytosol)
   Genes: peg.941

10. 5-Phospho-D-ribosylamine:glycine ligase (ADP-forming), EC 6.3.4.13
   ATP + Glycine + 5-Phosphoribosylamine → ADP + Phosphate + H+ + GAR  (cytosol)
   Genes: peg.1216

11. glycinamide ribonucleotide transformylase, EC 2.1.2.-
   ATP + Formate + GAR → ADP + Phosphate + H+ + N-Formyl-GAR  (cytosol)
   Genes: peg.400

12. 1-(5-Phospho-D-ribosyl)-5-amino-4-imidazolecarboxylate carboxy-lyase, EC 4.1.1.21
   H+ + 5'-Phosphoribosyl-4-carboxy-5-aminoimidazole → CO2 + AIR  (cytosol)
   Genes: peg.969 and peg.970